Path2Models BMID000000141243: Folate biosynthesis
Organism: Pseudomonas aeruginosa (strain LESB58)
29 reactions and 38 genes.
The model assigns no subsystems; reactions are grouped by the KEGG pathway of their KEGG reaction, so a group may be only a fragment of its pathway. Arrows are two-way because the pipeline did not curate directions.

reaction | equation | compartment | EC | gene rule | PMID
MNXR14999_i: dihydrofolate:NAD+ oxidoreductase | H(+) + NADH(2-) + folate <-> dihydrofolate(2-) + NAD(+) | intracellular | 1.5.1.3 | PLES_03471 | -
MNXR14705_i: 5,6,7,8-tetrahydrofolate:NAD+ oxidoreductase | H(+) + NADH(2-) + dihydrofolate(2-) <-> (6S)-5,6,7,8-tetrahydrofolate + NAD(+) | intracellular | 1.5.1.3 | PLES_03471 or PLES_16241 | -
MNXR14706_i: 5,6,7,8-tetrahydrofolate:NAD+ oxidoreductase | 2 H(+) + 2 NADH(2-) + folate <-> (6S)-5,6,7,8-tetrahydrofolate + 2 NAD(+) | intracellular | 1.5.1.3 | PLES_03471 | -
MNXR1561_i: 5,6,7,8-tetrahydrofolate:NADP+ oxidoreductase | H(+) + dihydrofolate(2-) + NADPH <-> NADP(+) + (6S)-5,6,7,8-tetrahydrofolate | intracellular | 1.5.1.3 | PLES_03471 or PLES_16241 or MetaCyc_GHJW_348_MONOMER or MetaCyc_GHJW_1561_MONOMER | -
MNXR2269_i: dihydrofolate:NADP+ oxidoreductase | H(+) + NADPH + folate <-> dihydrofolate(2-) + NADP(+) | intracellular | 1.5.1.3 | PLES_03471 | -
MNXR32670_i: 7,8-dihydropteroate:L-glutamate ligase (ADP-forming) | H(+) + dihydrofolate(2-) + ADP + phosphate <-> ATP + L-glutamate + 7,8-dihydropteroate | intracellular | 6.3.2.12, 6.3.2.17 | PLES_19491 or MetaCyc_GHJW_1977_MONOMER | -
MNXR55231_i: 2-amino-4-hydroxy-6-hydroxymethyl-7,8-dihydropteridine-diphosphate:4-aminobenzoate 2-amino-4-hydroxydihydropteridine-6-methenyltransferase | 2-Amino-4-hydroxy-6-hydroxymethyl-7,8-dihydropteridine diphosphate + 4-aminobenzoate <-> diphosphate(3-) + 7,8-dihydropteroate | intracellular | 2.5.1.15 | PLES_51351 or MetaCyc_GHJW_5220_MONOMER | -
MNXR1587_i: 2-amino-4-hydroxy-6-hydroxymethyl-7,8-dihydropteridine:4-aminobenzoate 2-amino-4-hydroxydihydropteridine-6-methenyltransferase | H2O + 7,8-dihydropteroate <-> 4-aminobenzoate + 2-amino-6-(hydroxymethyl)-7,8-dihydropteridin-4-ol | intracellular | 2.5.1.15 | PLES_51351 | -
MNXR55638_i: ATP:2-amino-4-hydroxy-6-hydroxymethyl-7,8-dihydropteridine 6'-pyrophosphotransferase | H(+) + 2-Amino-4-hydroxy-6-hydroxymethyl-7,8-dihydropteridine diphosphate + AMP <-> ATP + 2-amino-6-(hydroxymethyl)-7,8-dihydropteridin-4-ol | intracellular | 2.7.6.3 | PLES_05801 or PLES_51131 or MetaCyc_GHJW_583_MONOMER or MetaCyc_GHJW_5196_MONOMER | -
MNXR1567_i: 2-amino-4-hydroxy-6-(D-erythro-1,2,3-trihydroxypropyl)-7,8-dihydropteridine glycolaldehyde-lyase | 7,8-dihydroneopterin <-> glycolaldehyde + 2-amino-6-(hydroxymethyl)-7,8-dihydropteridin-4-ol | intracellular | 4.1.2.25 | PLES_05791 or MetaCyc_GHJW_582_MONOMER | -
MNXR467_i: 4-amino-4-deoxychorismate pyruvate-lyase | H(+) + pyruvate + 4-aminobenzoate <-> 4-amino-4-deoxychorismate(1-) | intracellular | 4.1.3.38 | PLES_20991 or MetaCyc_GHJW_2130_MONOMER or MetaCyc_GHJW_2131_MONOMER | -
MNXR30623_i: chorismate:L-glutamine aminotransferase | chorismate(2-) + L-glutamine zwitterion <-> 4-amino-4-deoxychorismate(1-) + L-glutamate | intracellular | 2.6.1.85 | PLES_35711 or MetaCyc_GHJW_294_MONOMER or MetaCyc_GHJW_530_MONOMER or MetaCyc_GHJW_1619_MONOMER or MetaCyc_GHJW_3620_MONOMER or MetaCyc_GHJW_3924_MONOMER | -
MNXR36005_i: Tetrahydrofolyl-[Glu](n):L-glutamate gamma-ligase (ADP-forming) | Tetrahydrofolyl-[Glu](n) + ATP + L-glutamate <-> Tetrahydrofolyl-[Glu](n) + ADP + phosphate | intracellular | 6.3.2.17 | PLES_19491 | -
MNXR55940_i: Tetrahydrofolate:L-glutamate gamma-ligase (ADP-forming) | ATP + (6S)-5,6,7,8-tetrahydrofolate + L-glutamate <-> a tetrahydrofolate-glutamate + ADP + phosphate | intracellular | 6.3.2.17 | PLES_19491 | -
MNXR61132_i: GTP 8,9-lyase (cyclic pyranopterin monophosphate-forming) | H2O + GTP <-> diphosphate(3-) + cyclic pyranopterin monophosphate hydrate | intracellular | 4.1.99.18 | PLES_10591 or PLES_11081 or PLES_39061 | -
MNXR61133_i: R09395 | cyclic pyranopterin monophosphate hydrate + 2 a sulfur acceptor <-> Molybdopterin | intracellular | - | PLES_10601 or PLES_10611 | -
MNXR1717_i: R04638 | H2O + 7,8-dihydroneopterin 3'-triphosphate(4-) <-> H(+) + diphosphate(3-) + 7,8-dihydroneopterin 3'-phosphate(2-) | intracellular | 3.6.1.-, 3.6.1.n4 | - | -
MNXR1716_i: R04621 | phosphate + 7,8-dihydroneopterin <-> 7,8-dihydroneopterin 3'-phosphate(2-) + H2O | intracellular | 3.6.1.- | - | -
MNXR14707_i: 5,6,7,8-tetrahydrofolate:NADP+ oxidoreductase | 2 H(+) + 2 NADPH + folate <-> 2 NADP(+) + (6S)-5,6,7,8-tetrahydrofolate | intracellular | 1.5.1.3 | PLES_03471 | -
MNXR8748_i: 7-aminomethyl-7-carbaguanine:NADP+ oxidoreductase | 3 H(+) + 7-cyano-7-deazaguanine + 2 NADPH <-> 7-ammoniomethyl-7-deazaguanine + 2 NADP(+) | intracellular | 1.7.1.13 | PLES_22661 or MetaCyc_GHJW_2301_MONOMER | -
MNXR59148_i: GTP 8,9-hydrolase | H(+) + H2O + GTP <-> Formamidopyrimidine nucleoside triphosphate | intracellular | 3.5.4.16 | PLES_16231 or PLES_36531 | -
MNXR59764_i: formamidopyrimidine nucleoside triphosphate amidohydrolase | H2O + Formamidopyrimidine nucleoside triphosphate <-> 2 H(+) + formate + triaminopyrimidine triphosphate | intracellular | 3.5.4.16 | PLES_16231 or PLES_36531 | -
MNXR59765_i: 2,5-Diaminopyrimidine nucleoside triphosphate mutase | H(+) + triaminopyrimidine triphosphate <-> 2,5-Diamino-6-(5'-triphosphoryl-3',4'-trihydroxy-2'-oxopentyl)- amino-4-oxopyrimidine | intracellular | 3.5.4.16 | PLES_16231 or PLES_36531 | -
MNXR59688_i: 2-Amino-4-hydroxy-6-(erythro-1,2,3-trihydroxypropyl) dihydropteridine triphosphate hydrolase | H(+) + H2O + 7,8-dihydroneopterin 3'-triphosphate(4-) <-> 2,5-Diamino-6-(5'-triphosphoryl-3',4'-trihydroxy-2'-oxopentyl)- amino-4-oxopyrimidine | intracellular | 3.5.4.16 | PLES_16231 or PLES_36531 | -
MNXR19155_i: 7-carboxy-7-carbaguanine:ammonia ligase (ADP-forming) | H(+) + H2O + 7-cyano-7-deazaguanine + ADP + phosphate <-> NH4(+) + ATP + 7-carboxy-7-deazaguanine | intracellular | 6.3.4.20 | PLES_43381 | -
MNXR61298_i: 6-carboxy-5,6,7,8-tetrahydropterin ammonia-lyase | H(+) + 6-carboxy-5,6,7,8-tetrahydropterin <-> NH4(+) + 7-carboxy-7-deazaguanine | intracellular | 4.3.99.3 | PLES_43391 | -
MNXR603_i: 2-Amino-4-hydroxy-6-(erythro-1,2,3-trihydroxypropyl) dihydropteridine triphosphate phosphohydrolase (alkaline optimum) | 3 H2O + 7,8-dihydroneopterin 3'-triphosphate(4-) <-> 2 H(+) + 3 phosphate + 7,8-dihydroneopterin | intracellular | 3.1.3.1 | PLES_10671 or PLES_17701 | -
MNXR4511_i: 2-amino-4-hydroxy-6-(erythro-1,2,3-trihydroxypropyl) dihydropteridine triphosphate lyase | H(+) + triphosphate(4-) + 6-pyruvoyl-5,6,7,8-tetrahydropterin <-> H(+) + 7,8-dihydroneopterin 3'-triphosphate(4-) | intracellular | 4.2.3.12 | PLES_24381 or MetaCyc_GHJW_2474_MONOMER | -
MNXR19140_i: 7,8-dihydroneopterin 3'-triphosphate acetaldehyde-lyase (6-carboxy-5,6,7,8-tetrahydropterin and triphosphate-forming) | H(+) + H2O + 7,8-dihydroneopterin 3'-triphosphate(4-) <-> 2 H(+) + 6-carboxy-5,6,7,8-tetrahydropterin + triphosphate(4-) + acetaldehyde | intracellular | 4.1.2.50 | PLES_24381 | -